Others in Cutibacterium acnes HL036PA2
Subsystem of AGORA2 Cutibacterium acnes HL036PA2, a genome-scale metabolic model of Cutibacterium acnes HL036PA2, version 2.01. It holds 4 reactions and 14 genes.

1. NADH:asparagusate oxidoreductase (AGSTOR)
   Asparagusate + H+ + NADH ⇌ 3-Mercapto-2-mercaptomethylpropanoate + NAD+  (cytosol)
   Genes: WP_002517098.1

2. NADPH protein-disulfide oxidoreductase (PRODTHLOX)
   NADP+ + Protein dithiol ⇌ H+ + NADPH + Protein disulfide  (cytosol)
   Genes: HMPREF9605_RS05570 or HMPREF9605_RS07585 or HMPREF9605_RS07630 or HMPREF9605_RS07070 or HMPREF9605_RS04595 or HMPREF9605_RS05000 or HMPREF9605_RS06140 or HMPREF9605_RS08585 or HMPREF9605_RS01460

3. triphosphoribosyl-dephospho-CoA synthase (TPRDPCOAS)
   ATP + Dephospho-CoA + H+ ⇌ Adenine + 2-(5-triphosphoribosyl)-3-dephospho-CoA  (cytosol)
   Genes: WP_002514629.1 or HMPREF9605_RS02415 or HMPREF9605_RS06645

4. Peptide-methionine thioredoxin-disulfide S-oxidoreductase (TRDOXOX)
   H2O + Peptide-L-methionine + Oxidized thioredoxin ⇌ Peptide-L-methionine (R)-S-oxide + Reduced thioredoxin  (cytosol)
   Genes: HMPREF9605_RS02765